One subsystem of AGORA2 Staphylococcus aureus ST228 10388, a genome-scale metabolic model of Staphylococcus aureus ST228 10388, version 2.01: 182 reactions and 142 genes (part 1 of 2).

reaction | equation | compartment | EC | gene rule | PMID
2-Oxobutanoate transport via proton symport, reversible | 2-Oxobutanoate [extracellular space] + proton [extracellular space] <=> 2-Oxobutanoate [cytosol] + proton [cytosol] | several | - | - | -
Acetaldehyde Reversible Transport | Acetaldehyde [extracellular space] <=> Acetaldehyde [cytosol] | several | - | - | -
N-Acetyl-D-glucosamine transport via PEP:Pyr PTS | N-acetyl-D-glucosamine [extracellular space] + Phosphoenolpyruvate [cytosol] => N-acetyl-D-glucosamine 6-phosphate(2-) [cytosol] + Pyruvate [cytosol] | several | 2.7.1.69 | (Staphylococcus_aureus_ST228_10388__.RAST.CDS.1591 or Staphylococcus_aureus_ST228_10388__.RAST.CDS.235) and unknown gene and Staphylococcus_aureus_ST228_10388__.RAST.CDS.945 and (Staphylococcus_aureus_ST228_10388__.RAST.CDS.235 or Staphylococcus_aureus_ST228_10388__.RAST.CDS.1591) | -
N-acetylneuraminic acid uptake via ABC transporter | N-acetylneuraminate [extracellular space] + ATP [cytosol] + Water [cytosol] => N-acetylneuraminate [cytosol] + ADP [cytosol] + proton [cytosol] + hydrogenphosphate [cytosol] | several | - | - | -
R acetoin diffusion | (R)-Acetoin [extracellular space] <=> (R)-Acetoin [cytosol] | several | - | - | -
acetate transporter | Acetate [extracellular space] <=> Acetate [cytosol] | several | - | - | -
Adenosine Transport Cnt3 | Adenosine [extracellular space] + proton [extracellular space] <=> Adenosine [cytosol] + proton [cytosol] | several | - | Staphylococcus_aureus_ST228_10388__.RAST.CDS.468 | -
2-oxoglutarate reversible transport via symport | 2-Oxoglutarate [extracellular space] + proton [extracellular space] <=> 2-Oxoglutarate [cytosol] + proton [cytosol] | several | - | Staphylococcus_aureus_ST228_10388__.RAST.CDS.2550 | -
L-alanyl-L-aspartate transport via ABC system | L-alanyl-L-aspartate [extracellular space] + ATP [cytosol] + Water [cytosol] => ADP [cytosol] + L-alanyl-L-aspartate [cytosol] + proton [cytosol] + hydrogenphosphate [cytosol] | several | - | (Staphylococcus_aureus_ST228_10388__.RAST.CDS.851 or Staphylococcus_aureus_ST228_10388__.RAST.CDS.855) or (Staphylococcus_aureus_ST228_10388__.RAST.CDS.849 or Staphylococcus_aureus_ST228_10388__.RAST.CDS.857) or (Staphylococcus_aureus_ST228_10388__.RAST.CDS.854 or Staphylococcus_aureus_ST228_10388__.RAST.CDS.850) or Staphylococcus_aureus_ST228_10388__.RAST.CDS.2310 or (Staphylococcus_aureus_ST228_10388__.RAST.CDS.853 or Staphylococcus_aureus_ST228_10388__.RAST.CDS.852 or Staphylococcus_aureus_ST228_10388__.RAST.CDS.206) | -
L-alanyl-L-glutamine transport via ABC system | L-alanyl-L-glutamine [extracellular space] + ATP [cytosol] + Water [cytosol] => ADP [cytosol] + L-alanyl-L-glutamine [cytosol] + proton [cytosol] + hydrogenphosphate [cytosol] | several | - | (Staphylococcus_aureus_ST228_10388__.RAST.CDS.851 or Staphylococcus_aureus_ST228_10388__.RAST.CDS.855) or (Staphylococcus_aureus_ST228_10388__.RAST.CDS.849 or Staphylococcus_aureus_ST228_10388__.RAST.CDS.857) or (Staphylococcus_aureus_ST228_10388__.RAST.CDS.854 or Staphylococcus_aureus_ST228_10388__.RAST.CDS.850) or Staphylococcus_aureus_ST228_10388__.RAST.CDS.2310 or (Staphylococcus_aureus_ST228_10388__.RAST.CDS.206 or Staphylococcus_aureus_ST228_10388__.RAST.CDS.852 or Staphylococcus_aureus_ST228_10388__.RAST.CDS.853) | -
L-alanyl-L-glutamate transport via ABC system | L-alanyl-L-glutamate [extracellular space] + ATP [cytosol] + Water [cytosol] => ADP [cytosol] + L-alanyl-L-glutamate [cytosol] + proton [cytosol] + hydrogenphosphate [cytosol] | several | - | (Staphylococcus_aureus_ST228_10388__.RAST.CDS.855 or Staphylococcus_aureus_ST228_10388__.RAST.CDS.851) or (Staphylococcus_aureus_ST228_10388__.RAST.CDS.849 or Staphylococcus_aureus_ST228_10388__.RAST.CDS.857) or (Staphylococcus_aureus_ST228_10388__.RAST.CDS.850 or Staphylococcus_aureus_ST228_10388__.RAST.CDS.854) or Staphylococcus_aureus_ST228_10388__.RAST.CDS.2310 or (Staphylococcus_aureus_ST228_10388__.RAST.CDS.853 or Staphylococcus_aureus_ST228_10388__.RAST.CDS.852 or Staphylococcus_aureus_ST228_10388__.RAST.CDS.206) | -
L-alanylglycine transport via ABC system | L-alanylglycine [extracellular space] + ATP [cytosol] + Water [cytosol] => ADP [cytosol] + L-alanylglycine [cytosol] + proton [cytosol] + hydrogenphosphate [cytosol] | several | - | (Staphylococcus_aureus_ST228_10388__.RAST.CDS.855 or Staphylococcus_aureus_ST228_10388__.RAST.CDS.851) or (Staphylococcus_aureus_ST228_10388__.RAST.CDS.849 or Staphylococcus_aureus_ST228_10388__.RAST.CDS.857) or (Staphylococcus_aureus_ST228_10388__.RAST.CDS.854 or Staphylococcus_aureus_ST228_10388__.RAST.CDS.850) or Staphylococcus_aureus_ST228_10388__.RAST.CDS.2310 or (Staphylococcus_aureus_ST228_10388__.RAST.CDS.206 or Staphylococcus_aureus_ST228_10388__.RAST.CDS.852 or Staphylococcus_aureus_ST228_10388__.RAST.CDS.853) | -
L-alanyl-L-histidine transport via ABC system | L-alanyl-L-histidine [extracellular space] + ATP [cytosol] + Water [cytosol] => ADP [cytosol] + L-alanyl-L-histidine [cytosol] + proton [cytosol] + hydrogenphosphate [cytosol] | several | - | (Staphylococcus_aureus_ST228_10388__.RAST.CDS.855 or Staphylococcus_aureus_ST228_10388__.RAST.CDS.851) or (Staphylococcus_aureus_ST228_10388__.RAST.CDS.849 or Staphylococcus_aureus_ST228_10388__.RAST.CDS.857) or (Staphylococcus_aureus_ST228_10388__.RAST.CDS.850 or Staphylococcus_aureus_ST228_10388__.RAST.CDS.854) or Staphylococcus_aureus_ST228_10388__.RAST.CDS.2310 or (Staphylococcus_aureus_ST228_10388__.RAST.CDS.206 or Staphylococcus_aureus_ST228_10388__.RAST.CDS.852 or Staphylococcus_aureus_ST228_10388__.RAST.CDS.853) | -
L-alanyl-L-leucine transport via ABC system | L-alanyl-L-leucine [extracellular space] + ATP [cytosol] + Water [cytosol] => ADP [cytosol] + L-alanyl-L-leucine [cytosol] + proton [cytosol] + hydrogenphosphate [cytosol] | several | - | (Staphylococcus_aureus_ST228_10388__.RAST.CDS.851 or Staphylococcus_aureus_ST228_10388__.RAST.CDS.855) or (Staphylococcus_aureus_ST228_10388__.RAST.CDS.857 or Staphylococcus_aureus_ST228_10388__.RAST.CDS.849) or (Staphylococcus_aureus_ST228_10388__.RAST.CDS.854 or Staphylococcus_aureus_ST228_10388__.RAST.CDS.850) or Staphylococcus_aureus_ST228_10388__.RAST.CDS.2310 or (Staphylococcus_aureus_ST228_10388__.RAST.CDS.853 or Staphylococcus_aureus_ST228_10388__.RAST.CDS.852 or Staphylococcus_aureus_ST228_10388__.RAST.CDS.206) | -
Transport of Alanine via Pat4 | L-alanine [extracellular space] <=> L-alanine [cytosol] | several | - | 1075076.3.1557.peg or 1075076.3.2276.peg | -
L-alanyl-L-threonine transport via ABC system | L-alanyl-L-threonine [extracellular space] + ATP [cytosol] + Water [cytosol] => ADP [cytosol] + L-alanyl-L-threonine [cytosol] + proton [cytosol] + hydrogenphosphate [cytosol] | several | - | (Staphylococcus_aureus_ST228_10388__.RAST.CDS.851 or Staphylococcus_aureus_ST228_10388__.RAST.CDS.855) or (Staphylococcus_aureus_ST228_10388__.RAST.CDS.857 or Staphylococcus_aureus_ST228_10388__.RAST.CDS.849) or (Staphylococcus_aureus_ST228_10388__.RAST.CDS.854 or Staphylococcus_aureus_ST228_10388__.RAST.CDS.850) or Staphylococcus_aureus_ST228_10388__.RAST.CDS.2310 or (Staphylococcus_aureus_ST228_10388__.RAST.CDS.852 or Staphylococcus_aureus_ST228_10388__.RAST.CDS.853 or Staphylococcus_aureus_ST228_10388__.RAST.CDS.206) | -
L-alanine transport in via proton symport | L-alanine [extracellular space] + proton [extracellular space] => L-alanine [cytosol] + proton [cytosol] | several | - | Staphylococcus_aureus_ST228_10388__.RAST.CDS.1223 | -
Alanine-Sodium Symporter | L-alanine [extracellular space] + Sodium [extracellular space] => L-alanine [cytosol] + Sodium [cytosol] | several | - | Staphylococcus_aureus_ST228_10388__.RAST.CDS.874 | -
arbutin transport via PEP:Pyr PTS | Arbutin [extracellular space] + Phosphoenolpyruvate [cytosol] => Arbutin 6-phosphate [cytosol] + Pyruvate [cytosol] | several | - | unknown genes and Staphylococcus_aureus_ST228_10388__.RAST.CDS.945 | -
L-arabinose transport via ABC system | L-arabinose [extracellular space] + ATP [cytosol] + Water [cytosol] => ADP [cytosol] + L-arabinose [cytosol] + proton [cytosol] + hydrogenphosphate [cytosol] | several | 3.6.3.17 | Staphylococcus_aureus_ST228_10388__.RAST.CDS.183 | -
L-arginine transport via ABC system | L-arginine [extracellular space] + ATP [cytosol] + Water [cytosol] => ADP [cytosol] + L-arginine [cytosol] + proton [cytosol] + hydrogenphosphate [cytosol] | several | 3.6.3.21 | 1075076.3.1717_30.peg | -
Y+Lat2 Utilized Transport | L-arginine [extracellular space] + Ornithine [cytosol] <=> L-arginine [cytosol] + Ornithine [extracellular space] | several | - | 1075076.3.1031.peg or 1075076.3.2475.peg | -
arsenobetaine transport in via ABC system | Arsenobetaine [extracellular space] + ATP [cytosol] + Water [cytosol] => ADP [cytosol] + Arsenobetaine [cytosol] + proton [cytosol] + hydrogenphosphate [cytosol] | several | - | unknown genes and Staphylococcus_aureus_ST228_10388__.RAST.CDS.668 | -
arsenobetaine transport in via proton symport | Arsenobetaine [extracellular space] + proton [extracellular space] <=> Arsenobetaine [cytosol] + proton [cytosol] | several | - | Staphylococcus_aureus_ST228_10388__.RAST.CDS.2027 or Staphylococcus_aureus_ST228_10388__.RAST.CDS.1216 | -
arsenite transport via diffusion | arsenite [extracellular space] <=> arsenite [cytosol] | several | - | Staphylococcus_aureus_ST228_10388__.RAST.CDS.1637 | -
Arsenate transport via permease | arsenate [extracellular space] <=> arsenate [cytosol] | several | - | Staphylococcus_aureus_ST228_10388__.RAST.CDS.1637 | -
L-aspartate reversible transport via proton symport | L-aspartate [extracellular space] + proton [extracellular space] <=> L-aspartate [cytosol] + proton [cytosol] | several | - | Staphylococcus_aureus_ST228_10388__.RAST.CDS.2227 | -
Biotin transport via ABC system | ATP [cytosol] + Biotin [extracellular space] + Water [cytosol] => ADP [cytosol] + Biotin [cytosol] + proton [cytosol] + hydrogenphosphate [cytosol] | several | - | - | -
Benzamide transport via proton symport | Benzamide [extracellular space] + proton [extracellular space] <=> Benzamide [cytosol] + proton [cytosol] | several | - | - | -
beta-glucuronidase reaction product export Benzoate | benzoate [cytosol] => benzoate [extracellular space] | several | - | - | -
Calcium transport via proton antiport, irreversible | calcium(2+) [extracellular space] + proton [cytosol] => calcium(2+) [cytosol] + proton [extracellular space] | several | - | - | -
cadmium transport out via ABC system | ATP [cytosol] + Cadmium [cytosol] + Water [cytosol] => ADP [cytosol] + Cadmium [extracellular space] + proton [cytosol] + hydrogenphosphate [cytosol] | several | 3.6.3.3, 3.6.3.46 | Staphylococcus_aureus_ST228_10388__.RAST.CDS.2401 | -
L-cysteinylglycine transport via ABC system | ATP [cytosol] + L-cysteinylglycine [extracellular space] + Water [cytosol] => ADP [cytosol] + L-cysteinylglycine [cytosol] + proton [cytosol] + hydrogenphosphate [cytosol] | several | - | (Staphylococcus_aureus_ST228_10388__.RAST.CDS.851 or Staphylococcus_aureus_ST228_10388__.RAST.CDS.855) or (Staphylococcus_aureus_ST228_10388__.RAST.CDS.857 or Staphylococcus_aureus_ST228_10388__.RAST.CDS.849) or (Staphylococcus_aureus_ST228_10388__.RAST.CDS.854 or Staphylococcus_aureus_ST228_10388__.RAST.CDS.850) or Staphylococcus_aureus_ST228_10388__.RAST.CDS.2310 or (Staphylococcus_aureus_ST228_10388__.RAST.CDS.853 or Staphylococcus_aureus_ST228_10388__.RAST.CDS.852 or Staphylococcus_aureus_ST228_10388__.RAST.CDS.206) | -
choline transport via ABC system | ATP [cytosol] + Choline [extracellular space] + Water [cytosol] => ADP [cytosol] + Choline [cytosol] + proton [cytosol] + hydrogenphosphate [cytosol] | several | - | (Staphylococcus_aureus_ST228_10388__.RAST.CDS.2289 and Staphylococcus_aureus_ST228_10388__.RAST.CDS.2292 and Staphylococcus_aureus_ST228_10388__.RAST.CDS.2291 and Staphylococcus_aureus_ST228_10388__.RAST.CDS.2290) or Staphylococcus_aureus_ST228_10388__.RAST.CDS.669 | -
choline transport via proton symport, reversible | Choline [extracellular space] + proton [extracellular space] <=> Choline [cytosol] + proton [cytosol] | several | - | Staphylococcus_aureus_ST228_10388__.RAST.CDS.2467 | -
Choline ABC transport | ATP [cytosol] + Choline sulfate [extracellular space] + Water [cytosol] => ADP [cytosol] + Choline sulfate [cytosol] + proton [cytosol] + hydrogenphosphate [cytosol] | several | - | Staphylococcus_aureus_ST228_10388__.RAST.CDS.2289 and Staphylococcus_aureus_ST228_10388__.RAST.CDS.2291 and Staphylococcus_aureus_ST228_10388__.RAST.CDS.2290 and Staphylococcus_aureus_ST228_10388__.RAST.CDS.2292 | -
CO2 Transporter via Diffusion | Carbon dioxide [extracellular space] <=> Carbon dioxide [cytosol] | several | - | - | -
cobalt transport in/out via permease (no H+) | Co2+ [cytosol] <=> Co2+ [extracellular space] | several | - | Staphylococcus_aureus_ST228_10388__.RAST.CDS.2191 or Staphylococcus_aureus_ST228_10388__.RAST.CDS.2221 | -
L-carnitine transport via ABC system | ATP [cytosol] + L-Carnitine [extracellular space] + Water [cytosol] => ADP [cytosol] + L-Carnitine [cytosol] + proton [cytosol] + hydrogenphosphate [cytosol] | several | - | Staphylococcus_aureus_ST228_10388__.RAST.CDS.2289 and Staphylococcus_aureus_ST228_10388__.RAST.CDS.2292 and Staphylococcus_aureus_ST228_10388__.RAST.CDS.2290 and Staphylococcus_aureus_ST228_10388__.RAST.CDS.2291 | -
Crotono-betaine ABC transport | ATP [cytosol] + crotonobetaine [extracellular space] + Water [cytosol] => ADP [cytosol] + crotonobetaine [cytosol] + proton [cytosol] + hydrogenphosphate [cytosol] | several | - | Staphylococcus_aureus_ST228_10388__.RAST.CDS.668 and unknown genes | -
L-cysteine transport via ABC system | ATP [cytosol] + L-cysteine [extracellular space] + Water [cytosol] => ADP [cytosol] + L-cysteine [cytosol] + proton [cytosol] + hydrogenphosphate [cytosol] | several | 3.6.3.21 | Staphylococcus_aureus_ST228_10388__.RAST.CDS.2258 | -
cytidine transport in via proton symport | Cytidine [extracellular space] + proton [extracellular space] => Cytidine [cytosol] + proton [cytosol] | several | - | Staphylococcus_aureus_ST228_10388__.RAST.CDS.468 | -
Cytidine Transport in via Sodium Symport | Cytidine [extracellular space] + Sodium [extracellular space] => Cytidine [cytosol] + Sodium [cytosol] | several | - | Staphylococcus_aureus_ST228_10388__.RAST.CDS.281 | -
diacetyl transport out via proton antiport | Diacetyl [cytosol] + proton [extracellular space] => Diacetyl [extracellular space] + proton [cytosol] | several | - | - | -
deoxyadenosine transport in via proton symport reversible | 2-deoxyadenosine [extracellular space] + proton [extracellular space] <=> 2-deoxyadenosine [cytosol] + proton [cytosol] | several | - | unknown gene and Staphylococcus_aureus_ST228_10388__.RAST.CDS.468 | -
D-Alanine Transport via Proton Symport | D-alanine [extracellular space] + proton [extracellular space] <=> D-alanine [cytosol] + proton [cytosol] | several | - | (Staphylococcus_aureus_ST228_10388__.RAST.CDS.1561 or Staphylococcus_aureus_ST228_10388__.RAST.CDS.2282) or Staphylococcus_aureus_ST228_10388__.RAST.CDS.1223 or ((Staphylococcus_aureus_ST228_10388__.RAST.CDS.2282 or Staphylococcus_aureus_ST228_10388__.RAST.CDS.1561) and unknown gene) | -
deoxycytidine transport in via proton symport reversible | Deoxycytidine [extracellular space] + proton [extracellular space] <=> Deoxycytidine [cytosol] + proton [cytosol] | several | - | Staphylococcus_aureus_ST228_10388__.RAST.CDS.468 | -
Gemcitabine (2,2-difluorodeoxycytidine) Purine nucleoside ABC transporter | ATP [cytosol] + Gemcitabine [extracellular space] + Water [cytosol] => ADP [cytosol] + Gemcitabine [cytosol] + proton [cytosol] + hydrogenphosphate [cytosol] | several | - | - | -
2,2-Difluorodeoxyuridine export | 2,2-Difluorodeoxyuridine [cytosol] => 2,2-Difluorodeoxyuridine [extracellular space] | several | - | - | -
deoxyguanosine transport in via proton symport | Deoxyguanosine [extracellular space] + proton [extracellular space] => Deoxyguanosine [cytosol] + proton [cytosol] | several | - | Staphylococcus_aureus_ST228_10388__.RAST.CDS.468 | -
deoxyinosine transport in via proton symport | Deoxyinosine [extracellular space] + proton [extracellular space] => Deoxyinosine [cytosol] + proton [cytosol] | several | - | Staphylococcus_aureus_ST228_10388__.RAST.CDS.468 | -
Deoxyribose transport via ABC system | ATP [cytosol] + 2-deoxy-D-ribose [extracellular space] + Water [cytosol] => ADP [cytosol] + 2-deoxy-D-ribose [cytosol] + proton [cytosol] + hydrogenphosphate [cytosol] | several | - | Staphylococcus_aureus_ST228_10388__.RAST.CDS.239 and unknown genes | -
d_Serine transport via proton symport | proton [extracellular space] + D-serine [extracellular space] <=> proton [cytosol] + D-serine [cytosol] | several | - | Staphylococcus_aureus_ST228_10388__.RAST.CDS.1561 or Staphylococcus_aureus_ST228_10388__.RAST.CDS.2282 | -
deoxyuridine transport in via proton symport | Deoxyuridine [extracellular space] + proton [extracellular space] => Deoxyuridine [cytosol] + proton [cytosol] | several | - | Staphylococcus_aureus_ST228_10388__.RAST.CDS.468 | -
D-Lactate Transport via Proton Symport | proton [extracellular space] + D-lactate [extracellular space] <=> proton [cytosol] + D-lactate [cytosol] | several | - | - | -
ethanol reversible transport via proton symport | Ethanol [extracellular space] + proton [extracellular space] <=> Ethanol [cytosol] + proton [cytosol] | several | - | - | -
Fucose 1-phosphate transport via phosphate antiport | L-Fucose 1-phosphate [extracellular space] + 2 hydrogenphosphate [cytosol] <=> L-Fucose 1-phosphate [cytosol] + 2 hydrogenphosphate [extracellular space] | several | - | Staphylococcus_aureus_ST228_10388__.RAST.CDS.191 | -
iron (II) transport via ABC system | ATP [cytosol] + Fe2+ [extracellular space] + Water [cytosol] => ADP [cytosol] + Fe2+ [cytosol] + proton [cytosol] + hydrogenphosphate [cytosol] | several | - | Staphylococcus_aureus_ST228_10388__.RAST.CDS.2427 or Staphylococcus_aureus_ST228_10388__.RAST.CDS.2393 | -
iron (III) transport via ABC system | ATP [cytosol] + Fe3+ [extracellular space] + Water [cytosol] => ADP [cytosol] + Fe3+ [cytosol] + proton [cytosol] + hydrogenphosphate [cytosol] | several | 3.6.3.30 | - | -
iron III transport | Fe3+ [extracellular space] => Fe3+ [cytosol] | several | - | Staphylococcus_aureus_ST228_10388__.RAST.CDS.312 and Staphylococcus_aureus_ST228_10388__.RAST.CDS.311 | -
Ferrichrome transport via ABC module | ATP [cytosol] + Ferrichrome [extracellular space] + Water [cytosol] => ADP [cytosol] + Ferrichrome [cytosol] + proton [cytosol] + hydrogenphosphate [cytosol] | several | - | (Staphylococcus_aureus_ST228_10388__.RAST.CDS.681 and Staphylococcus_aureus_ST228_10388__.RAST.CDS.682 and (Staphylococcus_aureus_ST228_10388__.RAST.CDS.680 or Staphylococcus_aureus_ST228_10388__.RAST.CDS.679)) or unknown genes and Staphylococcus_aureus_ST228_10388__.RAST.CDS.595 and unknown gene) or (Staphylococcus_aureus_ST228_10388__.RAST.CDS.2018 and Staphylococcus_aureus_ST228_10388__.RAST.CDS.2017) or (Staphylococcus_aureus_ST228_10388__.RAST.CDS.85 or Staphylococcus_aureus_ST228_10388__.RAST.CDS.898 or Staphylococcus_aureus_ST228_10388__.RAST.CDS.2019) | -
iron (III) dicitrate transport via ABC system | ATP [cytosol] + 2 Citrate [extracellular space] + Fe3+ [extracellular space] + Water [cytosol] => ADP [cytosol] + 2 Citrate [cytosol] + Fe3+ [cytosol] + proton [cytosol] + hydrogenphosphate [cytosol] | several | - | Staphylococcus_aureus_ST228_10388__.RAST.CDS.558 | -
formate transport in via proton symport | Formate [extracellular space] + proton [extracellular space] <=> Formate [cytosol] + proton [cytosol] | several | - | Staphylococcus_aureus_ST228_10388__.RAST.CDS.2247 or Staphylococcus_aureus_ST228_10388__.RAST.CDS.273 | -
D-fructose transport via PEP:Pyr PTS | D-Fructose [extracellular space] + Phosphoenolpyruvate [cytosol] => D-Fructose 1-phosphate [cytosol] + Pyruvate [cytosol] | several | - | Staphylococcus_aureus_ST228_10388__.RAST.CDS.647 and Staphylococcus_aureus_ST228_10388__.RAST.CDS.647 and Staphylococcus_aureus_ST228_10388__.RAST.CDS.945 and unknown gene and Staphylococcus_aureus_ST228_10388__.RAST.CDS.647 | -
Glucose-6-phosphate transport via phosphate antiport | D-Glucose 6-phosphate [extracellular space] + 2 hydrogenphosphate [cytosol] => D-Glucose 6-phosphate [cytosol] + 2 hydrogenphosphate [extracellular space] | several | - | Staphylococcus_aureus_ST228_10388__.RAST.CDS.191 | -
Galactitol transport via PEP:Pyr PTS | galactitol [extracellular space] + Phosphoenolpyruvate [cytosol] => Galactitol 1-phosphate [cytosol] + Pyruvate [cytosol] | several | - | Staphylococcus_aureus_ST228_10388__.RAST.CDS.217 and Staphylococcus_aureus_ST228_10388__.RAST.CDS.216 and Staphylococcus_aureus_ST228_10388__.RAST.CDS.945 and Staphylococcus_aureus_ST228_10388__.RAST.CDS.215 and unknown gene | -
D-galactose transport via ABC system | ATP [cytosol] + D-Galactose [extracellular space] + Water [cytosol] => ADP [cytosol] + D-Galactose [cytosol] + proton [cytosol] + hydrogenphosphate [cytosol] | several | 3.6.3.17 | - | -
D-glucosamine transport via PEP:Pyr PTS | D-Glucosamine [extracellular space] + Phosphoenolpyruvate [cytosol] => D-Glucosamine 6-phosphate [cytosol] + Pyruvate [cytosol] | several | - | Staphylococcus_aureus_ST228_10388__.RAST.CDS.945 and unknown gene | -
gbbtn[c] ABC transport | ATP [cytosol] + gamma-butyrobetaine [extracellular space] + Water [cytosol] => ADP [cytosol] + gamma-butyrobetaine [cytosol] + proton [cytosol] + hydrogenphosphate [cytosol] | several | - | unknown gene and Staphylococcus_aureus_ST228_10388__.RAST.CDS.668 and unknown gene | -
D-gluconate transport via proton symport, reversible | D-gluconate [extracellular space] + proton [extracellular space] <=> D-gluconate [cytosol] + proton [cytosol] | several | - | Staphylococcus_aureus_ST228_10388__.RAST.CDS.2348 | -
D-glucose transport via ABC system | ATP [cytosol] + D-glucose [extracellular space] + Water [cytosol] => ADP [cytosol] + D-glucose [cytosol] + proton [cytosol] + hydrogenphosphate [cytosol] | several | 3.6.3.17 | Staphylococcus_aureus_ST228_10388__.RAST.CDS.183 | -
D-glucose transport via PEP:Pyr PTS | D-glucose [extracellular space] + Phosphoenolpyruvate [cytosol] => D-Glucose 6-phosphate [cytosol] + Pyruvate [cytosol] | several | - | ((Staphylococcus_aureus_ST228_10388__.RAST.CDS.158 or Staphylococcus_aureus_ST228_10388__.RAST.CDS.2381) and (Staphylococcus_aureus_ST228_10388__.RAST.CDS.1289 or Staphylococcus_aureus_ST228_10388__.RAST.CDS.158 or Staphylococcus_aureus_ST228_10388__.RAST.CDS.2381) and (Staphylococcus_aureus_ST228_10388__.RAST.CDS.158 or Staphylococcus_aureus_ST228_10388__.RAST.CDS.2381)) or ((Staphylococcus_aureus_ST228_10388__.RAST.CDS.2381 or Staphylococcus_aureus_ST228_10388__.RAST.CDS.158) and (Staphylococcus_aureus_ST228_10388__.RAST.CDS.2381 or Staphylococcus_aureus_ST228_10388__.RAST.CDS.158 or Staphylococcus_aureus_ST228_10388__.RAST.CDS.1289) and Staphylococcus_aureus_ST228_10388__.RAST.CDS.945 and (Staphylococcus_aureus_ST228_10388__.RAST.CDS.2381 or Staphylococcus_aureus_ST228_10388__.RAST.CDS.158) and unknown gene) or (Staphylococcus_aureus_ST228_10388__.RAST.CDS.212 and Staphylococcus_aureus_ST228_10388__.RAST.CDS.212) | -
L-glutamine transport via ABC system | ATP [cytosol] + L-glutamine [extracellular space] + Water [cytosol] => ADP [cytosol] + L-glutamine [cytosol] + proton [cytosol] + hydrogenphosphate [cytosol] | several | 3.6.3.21 | 1075076.3.1716_24.peg | -
L-glutamate transport via ABC system | ATP [cytosol] + L-glutamate [extracellular space] + Water [cytosol] => ADP [cytosol] + L-glutamate [cytosol] + proton [cytosol] + hydrogenphosphate [cytosol] | several | 3.6.3.21 | Staphylococcus_aureus_ST228_10388__.RAST.CDS.1723 | -
L-glutamate transport via proton symport, reversible | L-glutamate [extracellular space] + proton [extracellular space] <=> L-glutamate [cytosol] + proton [cytosol] | several | - | Staphylococcus_aureus_ST228_10388__.RAST.CDS.2227 | -
Glycyl-L-asparagine transport via ABC system | ATP [cytosol] + Glycyl-L-asparagine [extracellular space] + Water [cytosol] => ADP [cytosol] + Glycyl-L-asparagine [cytosol] + proton [cytosol] + hydrogenphosphate [cytosol] | several | - | (Staphylococcus_aureus_ST228_10388__.RAST.CDS.851 or Staphylococcus_aureus_ST228_10388__.RAST.CDS.855) or (Staphylococcus_aureus_ST228_10388__.RAST.CDS.849 or Staphylococcus_aureus_ST228_10388__.RAST.CDS.857) or (Staphylococcus_aureus_ST228_10388__.RAST.CDS.854 or Staphylococcus_aureus_ST228_10388__.RAST.CDS.850) or Staphylococcus_aureus_ST228_10388__.RAST.CDS.2310 or (Staphylococcus_aureus_ST228_10388__.RAST.CDS.206 or Staphylococcus_aureus_ST228_10388__.RAST.CDS.852 or Staphylococcus_aureus_ST228_10388__.RAST.CDS.853) | -
Glycyl-L-aspartate transport via ABC system | ATP [cytosol] + Glycyl-L-aspartate [extracellular space] + Water [cytosol] => ADP [cytosol] + Glycyl-L-aspartate [cytosol] + proton [cytosol] + hydrogenphosphate [cytosol] | several | - | (Staphylococcus_aureus_ST228_10388__.RAST.CDS.851 or Staphylococcus_aureus_ST228_10388__.RAST.CDS.855) or (Staphylococcus_aureus_ST228_10388__.RAST.CDS.857 or Staphylococcus_aureus_ST228_10388__.RAST.CDS.849) or (Staphylococcus_aureus_ST228_10388__.RAST.CDS.854 or Staphylococcus_aureus_ST228_10388__.RAST.CDS.850) or Staphylococcus_aureus_ST228_10388__.RAST.CDS.2310 or (Staphylococcus_aureus_ST228_10388__.RAST.CDS.206 or Staphylococcus_aureus_ST228_10388__.RAST.CDS.852 or Staphylococcus_aureus_ST228_10388__.RAST.CDS.853) | -
Glycine betaine transport via ABC system | ATP [cytosol] + glycine betaine [extracellular space] + Water [cytosol] => ADP [cytosol] + glycine betaine [cytosol] + proton [cytosol] + hydrogenphosphate [cytosol] | several | - | (Staphylococcus_aureus_ST228_10388__.RAST.CDS.668 and unknown genes or Staphylococcus_aureus_ST228_10388__.RAST.CDS.668 | -
Glycine betaine transport via proton symport, reversible | glycine betaine [extracellular space] + proton [extracellular space] <=> glycine betaine [cytosol] + proton [cytosol] | several | - | Staphylococcus_aureus_ST228_10388__.RAST.CDS.1216 or Staphylococcus_aureus_ST228_10388__.RAST.CDS.2027 | -
glycerol-3-phosphate transport in via proton symport irreversible | Glycerol 3-phosphate [extracellular space] + proton [extracellular space] => Glycerol 3-phosphate [cytosol] + proton [cytosol] | several | - | Staphylococcus_aureus_ST228_10388__.RAST.CDS.304 | -
Gly-Cys ABC transporter | ATP [cytosol] + Gly-Cys [extracellular space] + Water [cytosol] => ADP [cytosol] + Gly-Cys [cytosol] + proton [cytosol] + hydrogenphosphate [cytosol] | several | - | (Staphylococcus_aureus_ST228_10388__.RAST.CDS.851 or Staphylococcus_aureus_ST228_10388__.RAST.CDS.855) or (Staphylococcus_aureus_ST228_10388__.RAST.CDS.849 or Staphylococcus_aureus_ST228_10388__.RAST.CDS.857) or (Staphylococcus_aureus_ST228_10388__.RAST.CDS.854 or Staphylococcus_aureus_ST228_10388__.RAST.CDS.850) or Staphylococcus_aureus_ST228_10388__.RAST.CDS.2310 or (Staphylococcus_aureus_ST228_10388__.RAST.CDS.206 or Staphylococcus_aureus_ST228_10388__.RAST.CDS.853 or Staphylococcus_aureus_ST228_10388__.RAST.CDS.852) | -
Glycerol Transport via Channel | Glycerol [cytosol] <=> Glycerol [extracellular space] | several | - | Staphylococcus_aureus_ST228_10388__.RAST.CDS.1163 | -
Glycyl-L-glutamine transport via ABC system | ATP [cytosol] + Glycyl-L-glutamine [extracellular space] + Water [cytosol] => ADP [cytosol] + Glycyl-L-glutamine [cytosol] + proton [cytosol] + hydrogenphosphate [cytosol] | several | - | (Staphylococcus_aureus_ST228_10388__.RAST.CDS.855 or Staphylococcus_aureus_ST228_10388__.RAST.CDS.851) or (Staphylococcus_aureus_ST228_10388__.RAST.CDS.857 or Staphylococcus_aureus_ST228_10388__.RAST.CDS.849) or (Staphylococcus_aureus_ST228_10388__.RAST.CDS.850 or Staphylococcus_aureus_ST228_10388__.RAST.CDS.854) or Staphylococcus_aureus_ST228_10388__.RAST.CDS.2310 or (Staphylococcus_aureus_ST228_10388__.RAST.CDS.853 or Staphylococcus_aureus_ST228_10388__.RAST.CDS.852 or Staphylococcus_aureus_ST228_10388__.RAST.CDS.206) | -
Glycyl-L-glutamate transport via ABC system | ATP [cytosol] + Glycyl-L-glutamate [extracellular space] + Water [cytosol] => ADP [cytosol] + Glycyl-L-glutamate [cytosol] + proton [cytosol] + hydrogenphosphate [cytosol] | several | - | (Staphylococcus_aureus_ST228_10388__.RAST.CDS.855 or Staphylococcus_aureus_ST228_10388__.RAST.CDS.851) or (Staphylococcus_aureus_ST228_10388__.RAST.CDS.849 or Staphylococcus_aureus_ST228_10388__.RAST.CDS.857) or (Staphylococcus_aureus_ST228_10388__.RAST.CDS.850 or Staphylococcus_aureus_ST228_10388__.RAST.CDS.854) or Staphylococcus_aureus_ST228_10388__.RAST.CDS.2310 or (Staphylococcus_aureus_ST228_10388__.RAST.CDS.206 or Staphylococcus_aureus_ST228_10388__.RAST.CDS.853 or Staphylococcus_aureus_ST228_10388__.RAST.CDS.852) | -

Subsystem: Transport, extracellular